1496.6001.PATRIC.KEGGprot.bhi (csbl/cdifficile_diet_interactions): Taurine and hypotaurine metabolism
Organism: an organism or community that the file does not name
3 reactions and 5 genes.
The model file names no subsystems; reactions are grouped by the subsystem or pathway that their identifiers have in BiGG, VMH, KEGG or MetaCyc, so a group may be only a fragment of its pathway.
Identifiers like rtg:NCTC13098_06494 are KEGG genes, often of other species, which seem to stand in for this genome's matching genes.

reaction | equation | compartment | EC | gene rule | PMID
Acetyl-Coa:Phosphate Acetyltransferase | Phosphate + Acetyl-CoA <-> Acetylphosphate + CoA | cytosol | 2.3.1.8 | rtg:NCTC13098_06494 or cdc:CD196_2524 or pdc:CDIF630_02124 | -
Acetate Kinase (Ec:2.7.2.1) | ATP + Acetate <-> ADP + Acetylphosphate | cytosol | 2.7.2.1, 2.7.2.15 | cdf:CD630_11750 | -
(5-L-Glutamyl)-Peptide:Taurine 5-Glutamyltransferase | Taurine + (5-L-Glutamyl)-peptide <-> 5-Glutamyl-taurine + Peptide | cytosol | 2.3.2.2 | cdf:CD630_15340 | -

Genes: rtg:NCTC13098_06494, cdc:CD196_2524, pdc:CDIF630_02124, cdf:CD630_15340, cdf:CD630_11750